Cysteine and methionine metabolism in Staphylococcus cohnii
Subsystem of 29382.24 (emmamglass/PATHGENN), a genome-scale metabolic model of Staphylococcus cohnii. It holds 28 reactions and 34 genes.
The model file names no subsystems; reactions are grouped by the subsystem or pathway that their identifiers have in BiGG, VMH, KEGG or MetaCyc, so a group may be only a fragment of its pathway.
Identifiers like scoh:BZ166_12205 are KEGG genes, often of other species, which seem to stand in for this genome's matching genes.

reaction | equation | compartment | EC | gene rule | PMID
L-Serine hydro-lyase (deaminating) | L-Serine <-> Dehydroalanine + H2O | cytosol | 4.3.1.17 | scoh:BZ166_12205 or scoh:BZ166_03750 or scoh:BZ166_12200 or scoh:BZ166_03755 | -
Serine Acetyltransferase | Acetyl-CoA + L-Serine <-> O-Acetyl-L-serine + CoA | cytosol | 2.3.1.30 | mpl:Mpal_1220 or osi:DLJ48_00970 or scoh:BZ166_03070 | -
Cysteine Synthase | H2S + O-Acetyl-L-serine -> Acetate + L-Cysteine | cytosol | 2.5.1.47, 2.5.1.65 | scoh:BZ166_03230 | -
L-Cysteine Hydrogen-Sulfide-Lyase (Deaminating; Pyruvate-Forming) | H2O + L-Cysteine -> NH3 + Pyruvate + H+ + H2S | cytosol | 4.1.99.1, 4.4.1.1, 4.4.1.28 | snl:BJD96_01210 or tta:Theth_1508 or snl:BJD96_13630 | -
L-Cystine L-Cysteine-Lyase (Deaminating) | L-Cystine + H2O <-> Thiocysteine + NH3 + Pyruvate | cytosol | 4.4.1.1, 4.4.1.8 | snl:BJD96_01210 or tta:Theth_1508 or snl:BJD96_13630 | -
O-Acetyl-L-Homoserine:Hydrogen Sulfide S-(3-Amino-3-Carboxypropyl)Transferase | H2S + O-Acetyl-L-homoserine -> Acetate + Homocysteine | cytosol | 2.5.1.49, 4.2.99.10 | gfe:Gferi_06120 or scoh:BZ166_05905 | -
5-Methyltetrahydrofolate:L-homocysteine S-methyltransferase | 5-Methyltetrahydrofolate + Homocysteine <-> L-Methionine + Tetrahydrofolate | cytosol | 2.1.1.13 | daa:AKL17_2636 or sagr:SAIL_20510 | -
Methionine Adenosyltransferase | L-Methionine + H2O + ATP -> Phosphate + PPi + S-Adenosyl-L-methionine + H+ | cytosol | 2.5.1.6 | scoh:BZ166_09485 | -
DNA (cytosine-5-)-methyltransferase | S-Adenosyl-L-methionine + DNA cytosine <-> S-Adenosyl-homocysteine + DNA 5-methylcytosine + H+ | cytosol | 2.1.1.37 | ank:AnaeK_3948 or pey:EE896_21945 or sgq:SGLAD_v1c04160 | -
S-Adenosyl-L-homocysteine homocysteinylribohydrolase | H2O + S-Adenosyl-homocysteine <-> S-Ribosylhomocysteine + Adenine | cytosol | 3.2.2.9 | scoh:BZ166_10385 | -
S-Methyl-5'-Thioadenosine:Phosphate S-Methyl-5-Thio-Alpha-D-Ribosyl-Transferase | methylthioribose-1-phosphate + Adenine -> 5-Methylthioadenosine + Phosphate | cytosol | 2.4.2.28 | thef:E1B22_09150 | -
5'-methylthioadenosine nucleosidase | H2O + 5-Methylthioadenosine <-> 5-Methylthio-D-ribose + Adenine | cytosol | 3.2.2.16, 3.2.2.9 | scoh:BZ166_10385 | -
S-(5-deoxy-D-ribos-5-yl)-L-homocysteine homocysteine-lyase[(4S)-4,5-dihydroxypentan-2,3-dione-forming] | S-Ribosylhomocysteine -> N-(3-Oxododecanoyl)homoserine lactone + Homocysteine | cytosol | 4.4.1.21 | scoh:BZ166_08230 | -
5-Methyltetrahydropteroyltriglutamate---Homocysteine S-Methyltransferase | Homocysteine + 5-Methyltetrahydropteroyltri-L-glutamate -> L-Methionine + Tetrahydropteroyltri-L-glutamate | cytosol | 2.1.1.14 | scoh:BZ166_02215 or scoh:BZ166_04255 | -
L-methionine:oxidized-thioredoxin S-oxidoreductase | H2O + L-Methionine + trdox <-> L-Methionine S-oxide + trdrd | cytosol | 1.8.4.13, 1.8.4.14 | scoh:BZ166_09800 | -
2-keto-4-methylthiobutyrate transamination | 4-methylthio 2-oxobutyrate + L-Glutamate <-> 2-Oxoglutarate + L-Methionine | cytosol | 2.6.1.5, 2.6.1.57 | snl:BJD96_01915 or mdv:C5Q96_00430 | -
L-Cysteate:2-oxoglutarate aminotransferase | L-Cysteate + 2-Oxoglutarate <-> L-Glutamate + 3-Sulfopyruvate | cytosol | 2.6.1.1 | tphg:FUT81_09625 | -
3-Sulfino-L-Alanine:2-Oxoglutarate Aminotransferase | 3-Sulfinoalanine + 2-Oxoglutarate <-> 3-Sulfinopyruvate + L-Glutamate | cytosol | 2.6.1.1 | tphg:FUT81_09625 | -
CGT | L-Glutamate + Mercaptopyruvate <-> 2-Oxoglutarate + L-Cysteine | cytosol | 2.6.1.1, 2.6.1.3 | tphg:FUT81_09625 | -
O-Acetyl-L-Homoserine Succinate-Lyase (Adding Cysteine) | O-Acetyl-L-homoserine + L-Cysteine -> Acetate + H+ + Cystathionine | cytosol | 2.5.1.48 | snl:BJD96_13625 | -
O-Succinylhomoserine (Thiol)-Lyase | L-Cysteine + O-Succinyl-L-homoserine -> Succinate + H+ + (2R)-2-azaniumyl-4-{[(2R)-2-azaniumyl-2-carboxylatoethyl]sulfanyl}butanoate | cytosol | 2.5.1.48, 4.2.99.9 | snl:BJD96_13625 | -
Beta-cystathionase | (2R)-2-azaniumyl-4-{[(2R)-2-azaniumyl-2-carboxylatoethyl]sulfanyl}butanoate + H2O -> Homocysteine + NH3 + Pyruvate | cytosol | 4.4.1.8 | snl:BJD96_01210 or tta:Theth_1508 or snl:BJD96_13630 | -
(R)-2-hydroxyacid:NAD+ oxidoreductase | (2R)-3-Sulfolactate + NAD <-> 3-Sulfopyruvate + NADH + H+ | cytosol | 1.1.1.272, 1.1.1.337 | scoh:BZ166_02095 | -
D-Cysteine Desulfhydrase | D-Cysteine + H2O -> NH3 + Pyruvate + H+ + H2S | cytosol | 4.4.1.15 | scoh:BZ166_06305 | -
3-Mercaptolactate:NAD+ oxidoreductase | 3-Mercaptolactate + NAD <-> Mercaptopyruvate + NADH + H+ | cytosol | 1.1.1.27 | scoh:BZ166_05870 or snl:BJD96_05570 | -
Homoserine O-Succinyltransferase | Succinyl-CoA + L-Homoserine -> CoA + O-Succinyl-L-homoserine | cytosol | 2.3.1.46 | scoh:BZ166_04510 | -
METBALT-RXN | O-Succinyl-L-homoserine + H2O -> NH3 + Succinate + H+ + 2-Oxobutyrate | cytosol | 2.5.1.48, 4.3.1.- | snl:BJD96_13625 | -
Acetyl-CoA:L-homoserine O-acetyltransferase | Acetyl-CoA + L-Homoserine -> CoA + O-Acetyl-L-homoserine | cytosol | 2.3.1.31 | scoh:BZ166_04510 | -

Genes: ank:AnaeK_3948, pey:EE896_21945, sgq:SGLAD_v1c04160, scoh:BZ166_12205, scoh:BZ166_03750, scoh:BZ166_12200, scoh:BZ166_03755, mpl:Mpal_1220, osi:DLJ48_00970, scoh:BZ166_03070, scoh:BZ166_06305, scoh:BZ166_09485, thef:E1B22_09150, snl:BJD96_01210, tta:Theth_1508, snl:BJD96_13630, scoh:BZ166_09800, scoh:BZ166_05870, snl:BJD96_05570, daa:AKL17_2636, sagr:SAIL_20510, snl:BJD96_13625, gfe:Gferi_06120, scoh:BZ166_05905, scoh:BZ166_02215, scoh:BZ166_04255, scoh:BZ166_10385, scoh:BZ166_03230, scoh:BZ166_08230, scoh:BZ166_04510, scoh:BZ166_02095, tphg:FUT81_09625, snl:BJD96_01915, mdv:C5Q96_00430